Galactose metabolism - Brevundimonas sp. SGAir0440
KEGG pathway brev00052
Organism: Brevundimonas sp. SGAir0440 (Prokaryotes > Bacteria > Alphaproteobacteria > Brevundimonas)
Derived from the reference map by orthology, which does not show that the pathway is active here.
Class: Metabolism > Carbohydrate metabolism

UDP-Galf biosynthesis, UDP-Glc => UDP-Galf (module M01004, complete in this genome)
Step 1: UDP-glucose <=> UDP-alpha-D-galactose (R00291, EC 5.1.3.2). Catalysed by UDP-glucose 4-epimerase: E7T10_02310, galE (E7T10_02360).
Step 2: UDP-alpha-D-galactose <=> UDP-alpha-D-galactofuranose (R00505, EC 5.4.99.9). Catalysed by UDP-galactopyranose mutase: glf (E7T10_12320).

Further reactions
alpha-D-Glucose <=> alpha-D-Glucose 6-phosphate. ATP + alpha-D-Glucose <=> ADP + alpha-D-Glucose 6-phosphate (R01786, EC 2.7.1.2). Catalysed by glucokinase: glk (E7T10_05020).
Sucrose => D-Glucose + D-Fructose. Sucrose + H2O <=> D-Fructose + D-Glucose (R00801, EC 3.2.1.20). Catalysed by alpha-glucosidase: E7T10_05840, E7T10_05850.
D-Glucose 1-phosphate <=> UDP-glucose. UTP + D-Glucose 1-phosphate <=> Diphosphate + UDP-glucose (R00289, EC 2.7.7.9). Catalysed by UTP--glucose-1-phosphate uridylyltransferase: galU (E7T10_00450).
D-Glucose 1-phosphate <=> alpha-D-Glucose 6-phosphate (R00959, EC 5.4.2.2). Catalysed by phosphoglucomutase: E7T10_14605; phosphomannomutase / phosphoglucomutase: E7T10_02235.

Modules complete in this genome
UDP-Galf biosynthesis, UDP-Glc => UDP-Galf (M01004)
